Vitamin A metabolism in Escherichia coli KTE8
Subsystem of AGORA2 Escherichia coli KTE8, a genome-scale metabolic model of Escherichia coli KTE8, version 2.01. It holds 4 reactions and 17 genes.

- NAD+ + All-trans-Retinol <=> H+ + NADH + All-trans-Retinal in the cytosol. Retinol Dehydrogenase (All-Trans) (EC 1.1.1.1, 1.1.1.105), encoded by WCI_RS21320 or WCI_RS01105 or WP_000737379.1 or WCI_RS04735 or WP_000645215.1 or WP_001058802.1 or WCI_RS16485 or WCI_RS15595 or WCI_RS03160 or WP_001298045.1 or WP_001288714.1 or WP_000234744.1 or WCI_RS19870.
- All-trans-Retinol <=> 11-cis-retinol in the cytosol. Retinol Isomerase (11-Cis) (EC 5.2.1.7), encoded by WP_001216325.1.
- Palmitoyl-CoA (n-C16:0CoA) + 11-cis-retinol <=> 11-Cis-Retinyl-Palmitate + CoA in the cytosol. Long-Chain-Alcohol O-Fatty-Acyltransferase (EC 2.3.1.75, 2.3.1.76, 2.3.1.135), encoded by WP_000583009.1 or WP_000086708.1 or WCI_RS11480.
- Acyl coenzyme A + All-trans-Retinol <=> Retinyl Ester + CoA + H+ in the cytosol. Acyl-CoA:retinol O-acyltransferase, encoded by WP_000583009.1 or WP_000086708.1 or WCI_RS11480.

Genes: WP_000583009.1, WP_000086708.1, WCI_RS11480, WCI_RS21320, WCI_RS01105, WP_000737379.1, WCI_RS04735, WP_000645215.1, WP_001058802.1, WCI_RS16485, WCI_RS15595, WCI_RS03160, WP_001298045.1, WP_001288714.1, WP_000234744.1, WCI_RS19870, WP_001216325.1